AGORA2 Haemophilus influenzae 10810: Nucleotide interconversion
Organism: Haemophilus influenzae 10810
66 reactions and 28 genes.
Reactions are grouped by the subsystem they have in other AGORA2 strains.

reaction | equation | compartment | EC | gene rule | PMID
2,3-Cyclic UMP 3-nucleotidohydrolase | 2,3-cyclic UMP(1-) + Water -> 3-UMP(2-) + proton | cytoplasm | 3.1.4.16 | HIB_RS03710 | -
2,3-Cyclic CMP 3-nucleotidohydrolase | 2,3-Cyclic CMP + Water -> 3-cmp + proton | cytoplasm | 3.1.4.16 | HIB_RS03710 | -
2,3-Cyclic AMP 3-nucleotidohydrolase | 2,3-Cyclic AMP + Water -> 3-AMP(2-) + proton | cytoplasm | 3.1.4.16 | HIB_RS03710 | -
2,3-Cyclic GMP 3-nucleotidohydrolase | 2,3-Cyclic GMP + Water -> 3-GMP + proton | cytoplasm | 3.1.4.16 | HIB_RS03710 | -
Adenylate Kinase | AMP + ATP <-> 2 ADP | cytoplasm | 2.7.4.3 | 862964.3.477_17.peg | -
adenylate kinase (Inorganic triphosphate) | AMP + triphosphate(5-) <-> ADP + Diphosphate | cytoplasm | 2.7.4.3 | HIB_RS02445 | -
Adentylate Kinase (GTP) | AMP + GTP <-> ADP + GDP | cytoplasm | 2.7.4.10, 2.7.4.4 | 862964.3.477_17.peg | -
Adenylate Cyclase | ATP -> 3,5-cyclic AMP(1-) + Diphosphate | cytoplasm | 4.6.1.1 | HIB_RS03855 or HIB_RS09130 or HIB_RS03855 or HIB_RS09130 | -
ADPribose Diphosphatase | ADPribose + Water -> AMP + 2 proton + alpha-D-Ribose 5-phosphate | cytoplasm | 3.6.1.13 | HIB_RS02685 | -
Adenylosuccinate Synthase | L-aspartate + GTP + IMP -> N6-(1,2-Dicarboxyethyl)-AMP + GDP + 2 proton + hydrogenphosphate | cytoplasm | 6.3.4.4 | 862964.3.1886.peg | -
Ap4A hydrolase | P(1),P(4)-bis(5-adenosyl) tetraphosphate(4-) + Water -> 2 ADP + 2 proton | cytoplasm | 3.6.1.41 | HIB_RS03540 | -
3, 5-Bisphosphate Nucleotidase | Water + adenosine 3,5-bismonophosphate(4-) -> AMP + hydrogenphosphate | cytoplasm | 3.1.3.7, 3.1.3.97 | HIB_RS03575 | -
ATPcytidine 5-Phosphotransferase | ATP + Cytidine -> ADP + CMP + proton | cytoplasm | 2.7.1.213, 2.7.1.48 | HIB_RS01010 | -
cytidine kinase (GTP) | Cytidine + GTP -> CMP + GDP + proton | cytoplasm | 2.7.1.213, 2.7.1.48 | HIB_RS01010 | -
Cytidylate Kinase (CMP) | ATP + CMP <-> ADP + CDP | cytoplasm | 2.7.4.14, 2.7.4.25 | HIB_RS09385 | -
adenylate kinase (CTP) | AMP + CTP <-> ADP + CDP | cytoplasm | - | 862964.3.477_17.peg | -
Nucleoside-Diphosphate Kinase (ATP:CDP) | ATP + CDP <-> ADP + CTP | cytoplasm | 2.7.4.6 | HIB_RS05340 | -
dCTP deaminase | CTP + Water + proton -> Ammonium + UTP | cytoplasm | 3.5.4.13 | HIB_RS01015 | -
CTP Synthase (NH3) | ATP + Ammonium + UTP -> ADP + CTP + 2 proton + hydrogenphosphate | cytoplasm | 6.3.4.2 | HIB_RS06420 | -
ribonucleoside-triphosphate reductase (CTP) | CTP + Reduced thioredoxin -> dCTP + Water + Oxidized thioredoxin | cytoplasm | 1.17.4.2 | HIB_RS00350 | -
adenylate kinase (dCTP) | AMP + dCTP <-> ADP + dCDP | cytoplasm | - | 862964.3.477_17.peg | -
Cytidylate Kinase (dCMP) | ATP + dCMP <-> ADP + dCDP | cytoplasm | 2.7.4.13, 2.7.4.14, 2.7.4.25 | HIB_RS09385 | -
Nucleoside-Diphosphate Kinase (ATP:dCDP) | ATP + dCDP <-> ADP + dCTP | cytoplasm | 2.7.4.6 | HIB_RS05340 | -
dCTP deaminase | dCTP + Water + proton -> dUTP + Ammonium | cytoplasm | 3.5.4.13 | HIB_RS01015 | -
adenylate kinase (dUTP) | AMP + dUTP <-> ADP + dUDP | cytoplasm | - | 862964.3.477_17.peg | -
Nucleoside-Diphosphate Kinase (ATP:dUDP) | ATP + dUDP <-> ADP + dUTP | cytoplasm | 2.7.4.6 | HIB_RS05340 | -
UTPcytidine 5-phosphotransferase | Cytidine + UTP -> CMP + proton + UDP | cytoplasm | 2.7.1.48 | HIB_RS01010 | -
Nucleoside-Diphosphate Kinase (ATP:UDP) | ATP + UDP <-> ADP + UTP | cytoplasm | 2.7.4.6 | 862964.3.1050_16.peg | -
ribonucleoside-triphosphate reductase (UTP) | Reduced thioredoxin + UTP -> dUTP + Water + Oxidized thioredoxin | cytoplasm | 1.17.4.2 | HIB_RS00350 | -
Uridine triphosphate:AMP phosphotransferase | AMP + UTP <-> ADP + UDP | cytoplasm | 2.7.4.10 | 862964.3.477_17.peg | -
Ribonucleoside-Diphosphate Reductase (CDP) | CDP + Reduced thioredoxin -> dCDP + Water + Oxidized thioredoxin | cytoplasm | 1.17.4.1 | HIB_RS09455 or HIB_RS09450 | -
Deoxyguanylate Kinase (dGMP:ATP) | ATP + dGMP <-> ADP + dGDP | cytoplasm | 2.7.4.12, 2.7.4.13, 2.7.4.8 | HIB_RS09885 | -
adenylate kinase (dGTP) | AMP + dGTP <-> ADP + dGDP | cytoplasm | - | 862964.3.477_17.peg | -
Nucleoside-Diphosphate Kinase (ATP:dGDP) | ATP + dGDP <-> ADP + dGTP | cytoplasm | 2.7.4.6 | HIB_RS05340 | -
Deoxyuridine Kinase (ATP:Deoxyuridine) | ATP + Deoxyuridine -> ADP + dUMP + proton | cytoplasm | 2.7.1.145, 2.7.1.21 | HIB_RS03420 | -
Thymidylate Synthase | dUMP + 5,10-Methylenetetrahydrofolate -> 7,8-Dihydrofolate + dTMP | cytoplasm | 2.1.1.45 | 862964.3.1080_20.peg | -
DTMP Kinase | ATP + dTMP -> ADP + dTDP | cytoplasm | 2.7.4.12, 2.7.4.13, 2.7.4.9 | HIB_RS03075 | -
adenylate kinase (dTTP) | AMP + dTTP <-> ADP + dTDP | cytoplasm | - | 862964.3.477_17.peg | -
Nucleoside-Diphosphate Kinase (ATP:dTDP) | ATP + dTDP <-> ADP + dTTP | cytoplasm | 2.7.4.6 | HIB_RS05340 | -
Deoxyuridine Phosphorylase | Deoxyuridine + hydrogenphosphate <-> 2-Deoxy-D-ribose 1-phosphate + uracil | cytoplasm | 2.4.2.1, 2.4.2.2, 2.4.2.3, 2.4.2.4 | HIB_RS03365 | -
IMP Dehydrogenase | Water + IMP + Nicotinamide adenine dinucleotide -> proton + Nicotinamide adenine dinucleotide - reduced + Xanthosine 5-phosphate | cytoplasm | 1.1.1.205 | 862964.3.284_19.peg | -
GMP Synthase | ATP + L-glutamine + Water + Xanthosine 5-phosphate -> AMP + L-glutamate + GMP + 2 proton + Diphosphate | cytoplasm | 6.3.5.2 | 862964.3.283_17.peg | -
Guanylate Kinase (GMP:ATP) | ATP + GMP <-> ADP + GDP | cytoplasm | 2.7.4.8 | HIB_RS09885 | -
guanylate kinase (GMPdATP) | dATP + GMP <-> dADP + GDP | cytoplasm | 2.7.4.8 | HIB_RS09885 | -
adenylate kinase (dATP) | AMP + dATP <-> ADP + dADP | cytoplasm | - | 862964.3.477_17.peg | -
Nucleoside-Diphosphate Kinase (ATP:dADP) | ATP + dADP <-> ADP + dATP | cytoplasm | 2.7.4.6 | HIB_RS05340 | -
ATP:AMP Phosphotransferase Ec:2.7.4.11 | ATP + dAMP(2-) <-> ADP + dADP | cytoplasm | 2.7.4.11 | HIB_RS02445 | -
5-Nucleotidase (GMP) | GMP + Water -> Guanosine + hydrogenphosphate | cytoplasm | 3.1.3.5 | HIB_RS01385 | -
5-Nucleotidase (XMP) | Water + Xanthosine 5-phosphate -> hydrogenphosphate + xanthosine | cytoplasm | 3.1.3.5 | HIB_RS01385 | -
Purine-Nucleoside Phosphorylase (Xanthosine) | hydrogenphosphate + xanthosine <-> alpha-D-Ribose 1-phosphate + Xanthine | cytoplasm | 2.4.2.-, 2.4.2.1 | HIB_RS03365 | -
Purine-Nucleoside Phosphorylase (Adenosine) | Adenosine + hydrogenphosphate <-> Adenine + alpha-D-Ribose 1-phosphate | cytoplasm | 2.4.2.1 | HIB_RS03365 | -
Nucleoside-Diphosphate Kinase (ATP:GDP) | ATP + GDP <-> ADP + GTP | cytoplasm | 2.7.4.6 | HIB_RS05340 | -
5-Nucleotidase (dAMP) | dAMP(2-) + Water -> 2-deoxyadenosine + hydrogenphosphate | cytoplasm | 3.1.3.5, 3.1.3.89 | HIB_RS01385 | -
5-Nucleotidase (AMP) | AMP + Water -> Adenosine + hydrogenphosphate | cytoplasm | 3.1.3.5 | HIB_RS01385 | -
5-Nucleotidase (dGMP) | dGMP + Water -> Deoxyguanosine + hydrogenphosphate | cytoplasm | 3.1.3.5, 3.1.3.89 | HIB_RS01385 | -
guanosine-3,5-bis(diphosphate) 3-diphosphatase | Water + Guanosine 3,5-bis(diphosphate) -> GDP + Diphosphate | cytoplasm | 3.1.7.2 | HIB_RS09875 | -
Ribonucleoside-Diphosphate Reductase (ADP) | ADP + Reduced thioredoxin -> dADP + Water + Oxidized thioredoxin | cytoplasm | 1.17.4.1 | HIB_RS09455 or HIB_RS09450 | -
Ribonucleoside-Diphosphate Reductase (GDP) | GDP + Reduced thioredoxin -> dGDP + Water + Oxidized thioredoxin | cytoplasm | 1.17.4.1 | HIB_RS09455 or HIB_RS09450 | -
Ribonucleoside-Diphosphate Reductase (UDP) | Reduced thioredoxin + UDP -> dUDP + Water + Oxidized thioredoxin | cytoplasm | 1.17.4.1 | HIB_RS09455 or HIB_RS09450 | -
ribonucleoside-triphosphate reductase (ATP) | ATP + Reduced thioredoxin -> dATP + Water + Oxidized thioredoxin | cytoplasm | 1.17.4.2 | HIB_RS00350 | -
ribonucleoside-triphosphate reductase (GTP) | GTP + Reduced thioredoxin -> dGTP + Water + Oxidized thioredoxin | cytoplasm | 1.17.4.2 | HIB_RS00350 | -
Sulfate Adenylyltransferase | ATP + proton + sulfate -> 5-adenylyl sulfate(2-) + Diphosphate | cytoplasm | 2.7.7.4 | - | -
Thymidine Kinase (ATP:Thymidine) | ATP + Thymidine -> ADP + dTMP + proton | cytoplasm | 2.7.1.145, 2.7.1.21 | HIB_RS03420 | -
uridylate kinase (UMP) | ATP + UMP -> ADP + UDP | cytoplasm | 2.7.4.22 | 862964.3.1270_15.peg | -
ITPcytidine 5-phosphotransferase | Cytidine + ITP(3-) -> CMP + proton + IDP(3-) | cytoplasm | 2.7.4.14 | HIB_RS09385 | -
Nucleoside-Diphosphate Kinase (ATP:IDP) | ATP + IDP(3-) <-> ADP + ITP(3-) | cytoplasm | 2.7.4.6 | HIB_RS05340 | -